One subsystem of AGORA2 Acinetobacter baumannii AB 1650 8, a genome-scale metabolic model of Acinetobacter baumannii AB 1650 8, version 2.01: 9 reactions and 8 genes.

reaction | equation | compartment | EC | gene rule | PMID
Ferrochelatase, Cytosol | Fe2+ + Protoporphyrin => 2 H+ + Protoheme | cytosol | - | B746_RS0115795 | -
Heme O synthase | Farnesyl diphosphate + H2O + Protoheme => Heme O + Diphosphate | cytosol | 2.5.1.- | B746_RS0103615 | -
glutamate-1-semialdehyde aminotransferase | L-Glutamate 1-semialdehyde <=> 5-Amino-4-oxopentanoate | cytosol | 5.4.3.8 | B746_RS0108975 | -
Porphobilinogen Synthase | 2 5-Amino-4-oxopentanoate => 2 H2O + H+ + Porphobilinogen | cytosol | 4.2.1.24 | B746_RS0107360 | -
Hydroxymethylbilane Synthase | H2O + 4 Porphobilinogen => Hydroxymethylbilane + 4 Ammonium | cytosol | 2.5.1.61, 4.3.1.8 | B746_RS0100480 | -
Uroporphyrinogen-Iii Synthase | Hydroxymethylbilane => H2O + Uroporphyrinogen III | cytosol | 4.2.1.75 | B746_RS0100485 | -
Uroporphyrinogen Decarboxylase (Uroporphyrinogen Iii) | 4 H+ + Uroporphyrinogen III => 4 CO2 + Coproporphyrinogen III | cytosol | 4.1.1.37 | B746_RS0116380 | -
Coproporphyrinogen Oxidase (O2 Required) | Coproporphyrinogen III + 2 H+ + O2 => 2 CO2 + 2 H2O + Protoporphyrinogen IX | cytosol | 1.3.3.3 | B746_RS0103020 | -
uroporphyrinogen decarboxylase (uroporphyrinogen I) | UroporphyrinogenI + 4 H+ => 4 CO2 + Coproporphyrinogen I | cytosol | 4.1.1.37 | B746_RS0116380 | -

Genes: B746_RS0103020, B746_RS0115795, B746_RS0108975, B746_RS0103615, B746_RS0100480, B746_RS0107360, B746_RS0100485, B746_RS0116380

Subsystem: Heme synthesis